1871012.0 (lanl/friendlyNets): Glutathione metabolism
Organism: Mobilibacterium timonense
3 reactions and 5 genes.
The model file names no subsystems; reactions are grouped by the subsystem or pathway that their identifiers have in BiGG, VMH, KEGG or MetaCyc, so a group may be only a fragment of its pathway.

reaction | equation | compartment | EC | gene rule | PMID
L-cysteinylglycine dipeptidase | H2O + Cys-Gly <-> Glycine + L-Cysteine | cytosol | 3.4.11.1, 3.4.11.2, 3.4.11.23 | MBM6990189.1 or MBM6991583.1 or MBM6990767.1 or MBM6989898.1 | -
Glutathione:hydrogen-peroxide oxidoreductase | 2 GSH + H2O2 -> Oxidized glutathione + 2 H2O | cytosol | 1.11.1.9 | MBM6991616.1 | -
Thiosulfate:thiol sulfurtransferase | H+ + Sulfite + Oxidized glutathione + H2S -> 2 GSH + H2S2O3 | cytosol | 2.8.1.3 | - | -